# Nucleotide metabolism - Candidatus Phytoplasma sacchari
KEGG pathway psah01232
Organism: Candidatus Phytoplasma sacchari (Prokaryotes > Bacteria > Mycoplasmatota > Phytoplasma)
Derived from the reference map by orthology, which does not show that the pathway is active here.
Only part of this genome's gene assignments is listed here.
Class: Pathway map

## Deoxyribonucleotide biosynthesis, ADP/GDP/CDP/UDP => dATP/dGTP/dCTP/dUTP (module M00053, partly present)
1. ADP => dADP. dADP + Thioredoxin disulfide + H2O <=> Thioredoxin + ADP (R02017, EC 1.17.4.1). Catalysed by ribonucleoside-diphosphate reductase alpha chain: nrdE (O7R10_00305); ribonucleoside-diphosphate reductase beta chain: nrdF (O7R10_00580).
2. dADP <=> dATP. Reaction R01137.
3. New starting compound: GDP => dGDP. dGDP + Thioredoxin disulfide + H2O <=> GDP + Thioredoxin (R02019, EC 1.17.4.1). Catalysed by ribonucleoside-diphosphate reductase alpha chain: nrdE; ribonucleoside-diphosphate reductase beta chain: nrdF.
4. dGDP <=> dGTP. Reaction R01857.
5. New starting compound: CDP => dCDP. dCDP + Thioredoxin disulfide + H2O <=> Thioredoxin + CDP (R02024, EC 1.17.4.1). Catalysed by ribonucleoside-diphosphate reductase alpha chain: nrdE; ribonucleoside-diphosphate reductase beta chain: nrdF.
6. dCDP <=> dCTP. Reaction R02326.
7. New starting compound: UDP <=> dUDP. dUDP + Thioredoxin disulfide + H2O <=> Thioredoxin + UDP (R02018, EC 1.17.4.1). Catalysed by ribonucleoside-diphosphate reductase alpha chain: nrdE; ribonucleoside-diphosphate reductase beta chain: nrdF.
8. dUDP <=> dUTP. Reaction R02331.

## Pyrimidine deoxyribonucleotide biosynthesis, UDP => dTTP (module M00938, partly present)
1. UDP <=> dUDP. Reaction R02018 (nrdE, nrdF), as in step 7 of module M00053.
2. dUDP <=> dUTP. Reaction R02331.
3. dUTP => dUMP. dUTP + H2O <=> dUMP + Diphosphate (R02100, EC 3.6.1.23). Catalysed by dUTP diphosphatase: dut (O7R10_00130).
4. dUMP => dTMP. Reaction R02101 or R06613.
5. dTMP => dTDP. ATP + dTMP <=> ADP + dTDP (R02094, EC 2.7.4.9). Catalysed by dTMP kinase: tmk (O7R10_01310), tmk (O7R10_01790).
6. dTDP <=> dTTP. Reaction R02093.

## Further reactions
  GMP <=> GDP. ATP + GMP <=> ADP + GDP (R00332, EC 2.7.4.8). Catalysed by guanylate kinase: gmk (O7R10_01490).
  UMP <=> UDP. ATP + UMP <=> ADP + UDP (R00158, EC 2.7.4.22). Catalysed by uridylate kinase: pyrH (O7R10_00115).
  dGMP <=> dGDP. ATP + dGMP <=> ADP + dGDP (R02090, EC 2.7.4.8). Catalysed by guanylate kinase: gmk.
  dUMP => dUDP. ATP + dUMP <=> ADP + dUDP (R02098, EC 2.7.4.9). Catalysed by dTMP kinase: tmk.
  Deoxyuridine => dUMP. ATP + Deoxyuridine <=> ADP + dUMP (R02099, EC 2.7.1.21). Catalysed by thymidine kinase: O7R10_00250.
  Thymidine => dTMP. ATP + Thymidine <=> ADP + dTMP (R01567, EC 2.7.1.21). Catalysed by thymidine kinase: O7R10_00250.
